# Carbon fixation pathways in prokaryotes - Salmonella enterica subsp. enterica serovar Choleraesuis
KEGG pathway sec00720
Organism: Salmonella enterica subsp. enterica serovar Choleraesuis (Prokaryotes > Bacteria > Enterobacteria > Salmonella)
Projected from a reference pathway through KEGG orthologs, so not all of it need apply to this organism.
Class: Metabolism > Energy metabolism

Carbon fixation is an important pathway for autotrophs living in various environments. Plants and cyanobacteria fix CO2 as organic compounds using solar energy mainly by the reductive pentose phosphate cycle (also called Calvin cycle, Calvin-Benson cycle, or Calvin-Benson-Bassham cycle). There are, at least, five additional carbon fixation pathways known to exist in autotrophic bacteria and archaea, which differ in reducing compounds, energy source, and oxygen sensitivity of enzymes. (i) The reductive citric acid cycle (Arnon-Buchanan cycle) is found in microaerophiles and anaerobes, such as green sulfur bacteria. In one complete turn of this cycle, four molecules of CO2 are fixed by the enzymes that are sensitive to oxygen, resulting in the production of one molecule of oxaloacetate, which is itself an intermediate of the cycle. (ii) The reductive acetyl-CoA pathway (Wood-Ljungdahl pathway) is found in strictly anaerobic bacteria and archaea (Proteobacteria, Planctomycetes, Spirochaetes, and Euryarchaeota), some of which are methane-forming. A bifunctional enzyme, carbon monoxide dehydrogenase/acetyl-CoA synthase, catalyzes the reactions from CO2 to CO and from CO2 to a methyl group, and then to generate acetyl-CoA. (iii) The 3-hydroxypropionate bicycle is found in some green non-sulphur bacteria of the family Chloroflexaceae. In one complete turn of this bicycle, three molecules of bicarbonate are converted into one molecule of pyruvate. In addition, this bicycle provides the secondary benefit of useful intermediates for biosynthesis: acetyl-CoA, glyoxylate, and succinyl-CoA. (iv) The hydroxypropionate-hydroxybutyrate cycle is found in aerobic Crenarchaeota, Acidianus, Metallosphaera, and Sulfolobales. Some of the intermediates and the carboxylation reactions are the same as in the 3-hydroxypropionate bicycle. One complete turn of this cycle generates two molecules of acetyl-CoA, one of which is reutilized in the the cycle and the other is removed for cell material biosynthesis. (v) The dicarboxylate-hydroxybutyrate cycle was named after its intermediates: succinate (a kind of dicarboxylate) and hydroxybutyrate. This cycle has been found only in Ignicoccus hospitals, a strictly anaerobic hyperthermophilic archaea. Recent genome study suggests that this cycle may exist in Desulfurococcales (to which Ignicoccus belongs) and Thermoproteales (a taxon close to the origin of archaea). The first half of the cycle, from acetyl-CoA to succinate-CoA, corresponds to the reductive citric acid cycle and the latter half of the cycle, from succinate-CoA to two molecules of acetyl-CoA, corresponds to the hydroxypropionate-hydroxybutyrate cycle.

## Phosphate acetyltransferase-acetate kinase pathway, acetyl-CoA => acetate (module M00579, complete in this genome)
1) Acetyl-CoA <=> Acetyl phosphate. Acetyl-CoA + Orthophosphate <=> CoA + Acetyl phosphate (R00230, EC 2.3.1.8). Catalysed by phosphate acetyltransferase: pta (SCH_2339).
2) Acetyl phosphate <=> Acetate. ATP + Acetate <=> ADP + Acetyl phosphate (R00315, EC 2.7.2.1). Catalysed by acetate kinase: ackA (SCH_2338).

## Reductive citrate cycle (Arnon-Buchanan cycle) (module M00173, partly present)
1) Acetyl-CoA => Pyruvate. 2 Reduced ferredoxin + Acetyl-CoA + CO2 + 2 H+ <=> 2 Oxidized ferredoxin + Pyruvate + CoA (R01196, EC 1.2.7.1). Catalysed by pyruvate-ferredoxin/flavodoxin oxidoreductase: nifJ (SCH_1645). Alternatively: Pyruvate + CoA + Oxidized flavodoxin <=> Acetyl-CoA + CO2 + Reduced flavodoxin (R10866, EC 1.2.8.1). Catalysed by pyruvate-ferredoxin/flavodoxin oxidoreductase: nifJ.
2) Pyruvate => Phosphoenolpyruvate. ATP + Pyruvate + H2O <=> AMP + Phosphoenolpyruvate + Orthophosphate (R00199, EC 2.7.9.2). Catalysed by pyruvate, water dikinase: pps (SCH_1368).
3) Phosphoenolpyruvate => Oxaloacetate. Orthophosphate + Oxaloacetate <=> H2O + Phosphoenolpyruvate + CO2 (R00345, EC 4.1.1.31). Catalysed by phosphoenolpyruvate carboxylase: ppc (SCH_4009).
4) Oxaloacetate => (S)-Malate. (S)-Malate + NAD+ <=> Oxaloacetate + NADH + H+ (R00342, EC 1.1.1.37). Catalysed by malate dehydrogenase: mdh (SCH_3297).
5) (S)-Malate <=> Fumarate. (S)-Malate <=> Fumarate + H2O (R01082, EC 4.2.1.2). Catalysed by fumarate hydratase D: SCH_1409; fumarate hydratase, class I: fumA (SCH_1485), fumB (SCH_4179); fumarate hydratase subunit alpha: fumA (SCH_0761); fumarate hydratase subunit beta: fumB (SCH_0760); fumarate hydratase, class II: fumC (SCH_1486).
6) Fumarate <=> Succinate. Quinone + Succinate <=> Hydroquinone + Fumarate (R02164, EC 1.3.5.1). Catalysed by succinate dehydrogenase flavoprotein subunit: sdhA (SCH_0738); succinate dehydrogenase iron-sulfur subunit: sdhB (SCH_0739); succinate dehydrogenase cytochrome b subunit: sdhC (SCH_0737); succinate dehydrogenase flavoprotein subunit: frdA (SCH_4222); succinate dehydrogenase iron-sulfur subunit: frdB (SCH_4221); succinate dehydrogenase subunit C: frdC (SCH_4220); succinate dehydrogenase subunit D: frdD (SCH_4219).
7) Succinate => Succinyl-CoA. ATP + Succinate + CoA <=> ADP + Orthophosphate + Succinyl-CoA (R00405, EC 6.2.1.5). Catalysed by succinyl-CoA synthetase alpha subunit: sucD (SCH_0743); succinyl-CoA synthetase beta subunit: sucC (SCH_0742).
8) Succinyl-CoA => 2-Oxoglutarate. Reaction R01197. No gene is listed for this step.
9) 2-Oxoglutarate => Isocitrate. Isocitrate + NADP+ <=> 2-Oxoglutarate + CO2 + NADPH + H+ (R00267, EC 1.1.1.42). Catalysed by isocitrate dehydrogenase: icdA (SCH_1189).
10) Isocitrate => cis-Aconitate. Isocitrate <=> cis-Aconitate + H2O (R01900, EC 4.2.1.3). Catalysed by aconitate hydratase 2 / 2-methylisocitrate dehydratase: acnB (SCH_0157); aconitate hydratase A / 2-methylisocitrate dehydratase: acnA (SCH_1707).
11) cis-Aconitate => Citrate. Citrate <=> cis-Aconitate + H2O (R01325, EC 4.2.1.3). Catalysed by aconitate hydratase 2 / 2-methylisocitrate dehydratase: acnB; aconitate hydratase A / 2-methylisocitrate dehydratase: acnA.
12) Citrate => (3S)-Citryl-CoA. Reaction R01322. No gene is listed for this step.
13) (3S)-Citryl-CoA => Oxaloacetate + Acetyl-CoA. Reaction R00354. No gene is listed for this step.

## Further reactions
  Acetyl-CoA => Malonyl-CoA. ATP + Acetyl-CoA + HCO3- <=> ADP + Orthophosphate + Malonyl-CoA (R00742, EC 6.4.1.2). Catalysed by acetyl-CoA carboxylase, biotin carboxylase subunit: accC (SCH_3318); acetyl-CoA carboxylase carboxyl transferase subunit alpha: accA (SCH_0232); acetyl-CoA carboxylase carboxyl transferase subunit beta: accD (SCH_2368); acetyl-CoA carboxylase biotin carboxyl carrier protein: accB (SCH_3317).
  3-Methylfumaryl-CoA => (3S)-Citramalyl-CoA. 3-Methylfumaryl-CoA + H2O <=> (3S)-Citramalyl-CoA (R09282, EC 4.2.1.153). Catalysed by 3-methylfumaryl-CoA hydratase: SCH_0850.
  Acetoacetyl-CoA => Acetyl-CoA. 2 Acetyl-CoA <=> CoA + Acetoacetyl-CoA (R00238, EC 2.3.1.9). Catalysed by acetyl-CoA C-acetyltransferase: yqeF (SCH_2958).
  10-Formyltetrahydrofolate => 5,10-Methenyltetrahydrofolate. 5,10-Methenyltetrahydrofolate + H2O <=> 10-Formyltetrahydrofolate + H+ (R01655, EC 3.5.4.9). Catalysed by methylenetetrahydrofolate dehydrogenase (NADP+) / methenyltetrahydrofolate cyclohydrolase: folD (SCH_0581).
  5,10-Methenyltetrahydrofolate => 5,10-Methylenetetrahydrofolate. 5,10-Methylenetetrahydrofolate + NADP+ <=> 5,10-Methenyltetrahydrofolate + NADPH (R01220, EC 1.5.1.5). Catalysed by methylenetetrahydrofolate dehydrogenase (NADP+) / methenyltetrahydrofolate cyclohydrolase: folD.
  5,10-Methylenetetrahydrofolate => 5-Methyltetrahydrofolate. 5-Methyltetrahydrofolate + NAD+ <=> 5,10-Methylenetetrahydrofolate + NADH + H+ (R07168, EC 1.5.1.54). Catalysed by methylenetetrahydrofolate reductase (NADH): metF (SCH_3997).
  Acetate => Acetyl-CoA. ATP + Acetate + CoA <=> AMP + Diphosphate + Acetyl-CoA (R00235, EC 6.2.1.1). Catalysed by acetyl-CoA synthetase: acs (SCH_4154).

## Modules complete in this genome
  Phosphate acetyltransferase-acetate kinase pathway, acetyl-CoA => acetate (M00579)
